SRR9220674.asm1 (Gibbons-Lab/2021_microbiome_course_data): Lysine biosynthesis
Organism: an organism or community that the file does not name
4 reactions and 5 genes.
The model file names no subsystems; reactions are grouped by the subsystem or pathway that their identifiers have in BiGG, VMH, KEGG or MetaCyc, so a group may be only a fragment of its pathway.

reaction | equation | compartment | EC | gene rule | PMID
DHDPRx_r: Dihydrodipicolinate reductase (NADH) reversible | 2,3-Dihydrodipicolinate + H+ + Nicotinamide adenine dinucleotide - reduced => Nicotinamide adenine dinucleotide + 2,3,4,5-Tetrahydrodipicolinate | cytosol | 1.3.1.26 | k141_71_37 | -
THPAT: L-2,3,4,5-tetrahydrodipicolinate N2-acetyltransferase | Acetyl-CoA + H2O + 2,3,4,5-Tetrahydrodipicolinate <=> Coenzyme A + N-Acetyl-L-2-amino-6-oxopimelate | cytosol | 2.3.1.-, 2.3.1.89 | k141_71_38 | -
ADAPAT: E N-acetyl-L,L-diaminopimelate aminotransferase | L-Glutamate + N-Acetyl-L-2-amino-6-oxopimelate <=> 2-Oxoglutarate + N6-Acetyl-LL-2,6-diaminoheptanedioate | cytosol | 2.6.1.- | k141_46_14 | -
DAPDA: N-acetyl-L,L-diaminopimelate deacetylase | H2O + N6-Acetyl-LL-2,6-diaminoheptanedioate <=> LL-2,6-Diaminoheptanedioate + Acetate | cytosol | 3.5.1.47 | k141_17_22 or k141_71_35 | -